AGORA2 Staphylococcus aureus M1481: Transport, extracellular (part 1 of 2)
Organism: Staphylococcus aureus M1481
190 reactions and 146 genes.

1. 2-Oxobutanoate transport via proton symport, reversible (2OBUTt2r)
   2-Oxobutanoate [extracellular space] + H+ [extracellular space] ⇌ 2-Oxobutanoate [cytosol] + H+ [cytosol]

2. Acetaldehyde Reversible Transport (ACALDt)
   Acetaldehyde [extracellular space] ⇌ Acetaldehyde [cytosol]

3. N-Acetyl-D-glucosamine transport via PEP:Pyr PTS (ACGApts), EC 2.7.1.69
   N-acetyl-D-glucosamine [extracellular space] + Phosphoenolpyruvate [cytosol] → N-acetyl-D-glucosamine 6-phosphate(2-) [cytosol] + Pyruvate [cytosol]
   Genes: (UEA_RS09820 or UEA_RS16255) and (UEA_RS16255 or UEA_RS09820) and UEA_RS06675 and unknown gene

4. N-acetylneuraminic acid uptake via ABC transporter (ACNAMabc)
   N-acetylneuraminate [extracellular space] + ATP [cytosol] + H2O [cytosol] → N-acetylneuraminate [cytosol] + ADP [cytosol] + H+ [cytosol] + phosphate [cytosol]

5. R acetoin diffusion (ACTNdiff)
   (R)-Acetoin [extracellular space] ⇌ (R)-Acetoin [cytosol]

6. acetate transporter (ACtr)
   Acetate [extracellular space] ⇌ Acetate [cytosol]

7. Adenosine Transport Cnt3 (ADNCNT3tc)
   Adenosine [extracellular space] + H+ [extracellular space] ⇌ Adenosine [cytosol] + H+ [cytosol]
   Genes: UEA_RS04135

8. 2-oxoglutarate reversible transport via symport (AKGt2r)
   2-Oxoglutarate [extracellular space] + H+ [extracellular space] ⇌ 2-Oxoglutarate [cytosol] + H+ [cytosol]
   Genes: UEA_RS14910

9. L-alanyl-L-aspartate transport via ABC system (ALAASPabc)
   L-alanyl-L-aspartate [extracellular space] + ATP [cytosol] + H2O [cytosol] → ADP [cytosol] + L-alanyl-L-aspartate [cytosol] + H+ [cytosol] + phosphate [cytosol]
   Genes: (UEA_RS06210 or UEA_RS06230) or (UEA_RS06240 or UEA_RS06200) or (UEA_RS06225 or UEA_RS06205) or UEA_RS13790 or (UEA_RS06215 or UEA_RS16115 or UEA_RS06220)

10. L-alanyl-L-glutamine transport via ABC system (ALAGLNabc)
   L-alanyl-L-glutamine [extracellular space] + ATP [cytosol] + H2O [cytosol] → ADP [cytosol] + L-alanyl-L-glutamine [cytosol] + H+ [cytosol] + phosphate [cytosol]
   Genes: (UEA_RS06210 or UEA_RS06230) or (UEA_RS06200 or UEA_RS06240) or (UEA_RS06205 or UEA_RS06225) or UEA_RS13790 or (UEA_RS06220 or UEA_RS16115 or UEA_RS06215)

11. L-alanyl-L-glutamate transport via ABC system (ALAGLUabc)
   L-alanyl-L-glutamate [extracellular space] + ATP [cytosol] + H2O [cytosol] → ADP [cytosol] + L-alanyl-L-glutamate [cytosol] + H+ [cytosol] + phosphate [cytosol]
   Genes: (UEA_RS06230 or UEA_RS06210) or (UEA_RS06240 or UEA_RS06200) or (UEA_RS06225 or UEA_RS06205) or UEA_RS13790 or (UEA_RS16115 or UEA_RS06220 or UEA_RS06215)

12. L-alanylglycine transport via ABC system (ALAGLYabc)
   L-alanylglycine [extracellular space] + ATP [cytosol] + H2O [cytosol] → ADP [cytosol] + L-alanylglycine [cytosol] + H+ [cytosol] + phosphate [cytosol]
   Genes: (UEA_RS06230 or UEA_RS06210) or (UEA_RS06240 or UEA_RS06200) or (UEA_RS06225 or UEA_RS06205) or UEA_RS13790 or (UEA_RS16115 or UEA_RS06220 or UEA_RS06215)

13. L-alanyl-L-histidine transport via ABC system (ALAHISabc)
   L-alanyl-L-histidine [extracellular space] + ATP [cytosol] + H2O [cytosol] → ADP [cytosol] + L-alanyl-L-histidine [cytosol] + H+ [cytosol] + phosphate [cytosol]
   Genes: (UEA_RS06230 or UEA_RS06210) or (UEA_RS06200 or UEA_RS06240) or (UEA_RS06225 or UEA_RS06205) or UEA_RS13790 or (UEA_RS06220 or UEA_RS16115 or UEA_RS06215)

14. L-alanyl-L-leucine transport via ABC system (ALALEUabc)
   L-alanyl-L-leucine [extracellular space] + ATP [cytosol] + H2O [cytosol] → ADP [cytosol] + L-alanyl-L-leucine [cytosol] + H+ [cytosol] + phosphate [cytosol]
   Genes: (UEA_RS06230 or UEA_RS06210) or (UEA_RS06240 or UEA_RS06200) or (UEA_RS06205 or UEA_RS06225) or UEA_RS13790 or (UEA_RS16115 or UEA_RS06220 or UEA_RS06215)

15. Transport of Alanine via Pat4 (ALAPAT4te)
   L-alanine [extracellular space] ⇌ L-alanine [cytosol]
   Genes: 1158497.3.1131.peg or 1158497.3.1906.peg

16. L-alanyl-L-threonine transport via ABC system (ALATHRabc)
   L-alanyl-L-threonine [extracellular space] + ATP [cytosol] + H2O [cytosol] → ADP [cytosol] + L-alanyl-L-threonine [cytosol] + H+ [cytosol] + phosphate [cytosol]
   Genes: (UEA_RS06230 or UEA_RS06210) or (UEA_RS06200 or UEA_RS06240) or (UEA_RS06205 or UEA_RS06225) or UEA_RS13790 or (UEA_RS06215 or UEA_RS16115 or UEA_RS06220)

17. L-alanine transport in via proton symport (ALAt2)
   L-alanine [extracellular space] + H+ [extracellular space] → L-alanine [cytosol] + H+ [cytosol]
   Genes: UEA_RS08035

18. Alanine-Sodium Symporter (ALAt4)
   L-alanine [extracellular space] + Sodium [extracellular space] → L-alanine [cytosol] + Sodium [cytosol]
   Genes: UEA_RS06325

19. arbutin transport via PEP:Pyr PTS (ARBTpts)
   Arbutin [extracellular space] + Phosphoenolpyruvate [cytosol] → Arbutin 6-phosphate [cytosol] + Pyruvate [cytosol]
   Genes: unknown genes and UEA_RS06675 and unknown genes

20. L-arabinose transport via ABC system (ARBabc), EC 3.6.3.17
   L-arabinose [extracellular space] + ATP [cytosol] + H2O [cytosol] → ADP [cytosol] + L-arabinose [cytosol] + H+ [cytosol] + phosphate [cytosol]
   Genes: UEA_RS16005

21. L-arginine transport via ABC system (ARGabc), EC 3.6.3.21
   L-arginine [extracellular space] + ATP [cytosol] + H2O [cytosol] → ADP [cytosol] + L-arginine [cytosol] + H+ [cytosol] + phosphate [cytosol]
   Genes: 1158497.3.1291_30.peg

22. Y+Lat2 Utilized Transport (r1667)
   L-arginine [extracellular space] + Ornithine [cytosol] ⇌ L-arginine [cytosol] + Ornithine [extracellular space]
   Genes: 1158497.3.2099.peg or 1158497.3.2243.peg or 1158497.3.600.peg

23. arsenobetaine transport in via ABC system (ARSENBabc)
   Arsenobetaine [extracellular space] + ATP [cytosol] + H2O [cytosol] → ADP [cytosol] + Arsenobetaine [cytosol] + H+ [cytosol] + phosphate [cytosol]
   Genes: UEA_RS05125 and unknown genes

24. arsenobetaine transport in via proton symport (ARSENBt2)
   Arsenobetaine [extracellular space] + H+ [extracellular space] ⇌ Arsenobetaine [cytosol] + H+ [cytosol]
   Genes: UEA_RS12435 or UEA_RS08000

25. arsenite transport via diffusion (ASO3t)
   arsenite [extracellular space] ⇌ arsenite [cytosol]
   Genes: UEA_RS10040

26. Arsenate transport via permease (ASO4t)
   arsenate [extracellular space] ⇌ arsenate [cytosol]
   Genes: UEA_RS10040

27. L-aspartate reversible transport via proton symport (ASPt2r)
   L-aspartate [extracellular space] + H+ [extracellular space] ⇌ L-aspartate [cytosol] + H+ [cytosol]
   Genes: UEA_RS13380

28. Biotin transport via ABC system (BTNabc)
   ATP [cytosol] + Biotin [extracellular space] + H2O [cytosol] → ADP [cytosol] + Biotin [cytosol] + H+ [cytosol] + phosphate [cytosol]

29. Benzamide transport via proton symport (BZAMt2r)
   Benzamide [extracellular space] + H+ [extracellular space] ⇌ Benzamide [cytosol] + H+ [cytosol]

30. beta-glucuronidase reaction product export Benzoate (BZte)
   benzoate [cytosol] → benzoate [extracellular space]

31. Calcium transport via proton antiport, irreversible (CAt4i)
   calcium(2+) [extracellular space] + H+ [cytosol] → calcium(2+) [cytosol] + H+ [extracellular space]

32. cadmium transport out via ABC system (CD2abc1), EC 3.6.3.3, 3.6.3.46
   ATP [cytosol] + Cadmium [cytosol] + H2O [cytosol] → ADP [cytosol] + Cadmium [extracellular space] + H+ [cytosol] + phosphate [cytosol]
   Genes: UEA_RS14230

33. L-cysteinylglycine transport via ABC system (CGLYabc)
   ATP [cytosol] + L-cysteinylglycine [extracellular space] + H2O [cytosol] → ADP [cytosol] + L-cysteinylglycine [cytosol] + H+ [cytosol] + phosphate [cytosol]
   Genes: (UEA_RS06210 or UEA_RS06230) or (UEA_RS06200 or UEA_RS06240) or (UEA_RS06225 or UEA_RS06205) or UEA_RS13790 or (UEA_RS06215 or UEA_RS06220 or UEA_RS16115)

34. choline transport via ABC system (CHLabc)
   ATP [cytosol] + Choline [extracellular space] + H2O [cytosol] → ADP [cytosol] + Choline [cytosol] + H+ [cytosol] + phosphate [cytosol]
   Genes: (UEA_RS13690 and UEA_RS13695 and UEA_RS13700 and UEA_RS13685) or UEA_RS05130

35. choline transport via proton symport, reversible (CHLt2r)
   Choline [extracellular space] + H+ [extracellular space] ⇌ Choline [cytosol] + H+ [cytosol]
   Genes: UEA_RS14515

36. Choline ABC transport (CHOLabc)
   ATP [cytosol] + Choline sulfate [extracellular space] + H2O [cytosol] → ADP [cytosol] + Choline sulfate [cytosol] + H+ [cytosol] + phosphate [cytosol]
   Genes: UEA_RS13685 and UEA_RS13700 and UEA_RS13695 and UEA_RS13690

37. CO2 Transporter via Diffusion (CO2t)
   CO2 [extracellular space] ⇌ CO2 [cytosol]

38. cobalt transport in/out via permease (no H+) (COBALTt5)
   Co2+ [cytosol] ⇌ Co2+ [extracellular space]
   Genes: UEA_RS13350 or UEA_RS13200

39. L-carnitine transport via ABC system (CRNabc)
   ATP [cytosol] + L-Carnitine [extracellular space] + H2O [cytosol] → ADP [cytosol] + L-Carnitine [cytosol] + H+ [cytosol] + phosphate [cytosol]
   Genes: UEA_RS13685 and UEA_RS13700 and UEA_RS13690 and UEA_RS13695

40. Crotono-betaine ABC transport (CTBTabc)
   ATP [cytosol] + crotonobetaine [extracellular space] + H2O [cytosol] → ADP [cytosol] + crotonobetaine [cytosol] + H+ [cytosol] + phosphate [cytosol]
   Genes: UEA_RS05125 and unknown genes

41. L-cysteine transport via ABC system (CYSabc), EC 3.6.3.21
   ATP [cytosol] + L-cysteine [extracellular space] + H2O [cytosol] → ADP [cytosol] + L-cysteine [cytosol] + H+ [cytosol] + phosphate [cytosol]
   Genes: UEA_RS13530

42. cytidine transport in via proton symport (CYTDt2)
   Cytidine [extracellular space] + H+ [extracellular space] → Cytidine [cytosol] + H+ [cytosol]
   Genes: UEA_RS04135

43. Cytidine Transport in via Sodium Symport (CYTDt4)
   Cytidine [extracellular space] + Sodium [extracellular space] → Cytidine [cytosol] + Sodium [cytosol]
   Genes: UEA_RS16485

44. diacetyl transport out via proton antiport (DACTt3)
   Diacetyl [cytosol] + H+ [extracellular space] → Diacetyl [extracellular space] + H+ [cytosol]

45. deoxyadenosine transport in via proton symport reversible (DADNt2r)
   2-deoxyadenosine [extracellular space] + H+ [extracellular space] ⇌ 2-deoxyadenosine [cytosol] + H+ [cytosol]
   Genes: UEA_RS04135 and unknown gene

46. D-Alanine Transport via Proton Symport (DALAt2r)
   D-alanine [extracellular space] + H+ [extracellular space] ⇌ D-alanine [cytosol] + H+ [cytosol]
   Genes: (UEA_RS13650 or UEA_RS09675) or UEA_RS08035 or (unknown gene and (UEA_RS09675 or UEA_RS13650))

47. deoxycytidine transport in via proton symport reversible (DCYTt2r)
   Deoxycytidine [extracellular space] + H+ [extracellular space] ⇌ Deoxycytidine [cytosol] + H+ [cytosol]
   Genes: UEA_RS04135

48. Gemcitabine (2,2-difluorodeoxycytidine) Purine nucleoside ABC transporter (DFDCYTDabc)
   ATP [cytosol] + Gemcitabine [extracellular space] + H2O [cytosol] → ADP [cytosol] + Gemcitabine [cytosol] + H+ [cytosol] + phosphate [cytosol]

49. 2,2-Difluorodeoxyuridine export (DFDURIte)
   2,2-Difluorodeoxyuridine [cytosol] → 2,2-Difluorodeoxyuridine [extracellular space]

50. deoxyguanosine transport in via proton symport (DGSNt2)
   Deoxyguanosine [extracellular space] + H+ [extracellular space] → Deoxyguanosine [cytosol] + H+ [cytosol]
   Genes: UEA_RS04135

51. deoxyinosine transport in via proton symport (DINSt2)
   Deoxyinosine [extracellular space] + H+ [extracellular space] → Deoxyinosine [cytosol] + H+ [cytosol]
   Genes: UEA_RS04135

52. Deoxyribose transport via ABC system (DRIBabc)
   ATP [cytosol] + 2-deoxy-D-ribose [extracellular space] + H2O [cytosol] → ADP [cytosol] + 2-deoxy-D-ribose [cytosol] + H+ [cytosol] + phosphate [cytosol]
   Genes: UEA_RS16275 and unknown genes

53. d_Serine transport via proton symport (DSERt2r)
   H+ [extracellular space] + D-serine [extracellular space] ⇌ H+ [cytosol] + D-serine [cytosol]
   Genes: UEA_RS09675 or UEA_RS13650

54. deoxyuridine transport in via proton symport (DURIt2)
   Deoxyuridine [extracellular space] + H+ [extracellular space] → Deoxyuridine [cytosol] + H+ [cytosol]
   Genes: UEA_RS04135

55. D-Lactate Transport via Proton Symport (D_LACt2)
   H+ [extracellular space] + D-lactate [extracellular space] ⇌ H+ [cytosol] + D-lactate [cytosol]

56. ethanol reversible transport via proton symport (ETOHt2r)
   Ethanol [extracellular space] + H+ [extracellular space] ⇌ Ethanol [cytosol] + H+ [cytosol]

57. Fucose 1-phosphate transport via phosphate antiport (F1PPt)
   L-Fucose 1-phosphate [extracellular space] + 2 phosphate [cytosol] ⇌ L-Fucose 1-phosphate [cytosol] + 2 phosphate [extracellular space]
   Genes: UEA_RS16045

58. iron (II) transport via ABC system (FE2abc)
   ATP [cytosol] + Fe2+ [extracellular space] + H2O [cytosol] → ADP [cytosol] + Fe2+ [cytosol] + H+ [cytosol] + phosphate [cytosol]
   Genes: UEA_RS14360 or UEA_RS14195

59. iron (III) transport via ABC system (FE3abc), EC 3.6.3.30
   ATP [cytosol] + Fe3+ [extracellular space] + H2O [cytosol] → ADP [cytosol] + Fe3+ [cytosol] + H+ [cytosol] + phosphate [cytosol]

60. iron III transport (FE3t4)
   Fe3+ [extracellular space] → Fe3+ [cytosol]
   Genes: UEA_RS16635 and UEA_RS16630

61. Ferrichrome transport via ABC module (FECRMabc)
   ATP [cytosol] + Ferrichrome [extracellular space] + H2O [cytosol] → ADP [cytosol] + Ferrichrome [cytosol] + H+ [cytosol] + phosphate [cytosol]
   Genes: (UEA_RS05195 and (UEA_RS05185 or UEA_RS05180) and UEA_RS05190) or unknown genes and UEA_RS04760 and unknown gene) or (UEA_RS12390 and UEA_RS12385) or (UEA_RS15520 or UEA_RS12395 or UEA_RS06445)

62. iron (III) dicitrate transport via ABC system (FEDCabc)
   ATP [cytosol] + 2 Citrate [extracellular space] + Fe3+ [extracellular space] + H2O [cytosol] → ADP [cytosol] + 2 Citrate [cytosol] + Fe3+ [cytosol] + H+ [cytosol] + phosphate [cytosol]
   Genes: UEA_RS04575

63. Folate Transport by ABCa11 (FOLABCCte)
   ATP [cytosol] + Folate [cytosol] + H2O [cytosol] → ADP [cytosol] + Folate [extracellular space] + H+ [cytosol] + phosphate [cytosol]
   Genes: 1158497.3.1690_27.peg

64. formate transport in via proton symport (FORt2r)
   Formate [extracellular space] + H+ [extracellular space] ⇌ Formate [cytosol] + H+ [cytosol]
   Genes: UEA_RS13475 or UEA_RS16445

65. D-fructose transport via PEP:Pyr PTS (FRUpts)
   D-Fructose [extracellular space] + Phosphoenolpyruvate [cytosol] → D-Fructose 1-phosphate [cytosol] + Pyruvate [cytosol]
   Genes: UEA_RS06675 and UEA_RS05020 and UEA_RS05020 and unknown gene and UEA_RS05020

66. Glucose-6-phosphate transport via phosphate antiport (G6Pt6_2)
   D-Glucose 6-phosphate [extracellular space] + 2 phosphate [cytosol] → D-Glucose 6-phosphate [cytosol] + 2 phosphate [extracellular space]
   Genes: UEA_RS16045

67. Galactitol transport via PEP:Pyr PTS (GALTpts)
   galactitol [extracellular space] + Phosphoenolpyruvate [cytosol] → Galactitol 1-phosphate [cytosol] + Pyruvate [cytosol]
   Genes: UEA_RS16165 and UEA_RS06675 and UEA_RS16160 and unknown gene and UEA_RS16155

68. D-galactose transport via ABC system (GALabc), EC 3.6.3.17
   ATP [cytosol] + D-Galactose [extracellular space] + H2O [cytosol] → ADP [cytosol] + D-Galactose [cytosol] + H+ [cytosol] + phosphate [cytosol]

69. D-glucosamine transport via PEP:Pyr PTS (GAMpts)
   D-Glucosamine [extracellular space] + Phosphoenolpyruvate [cytosol] → D-Glucosamine 6-phosphate [cytosol] + Pyruvate [cytosol]
   Genes: UEA_RS06675 and unknown gene

70. gbbtn[c] ABC transport (GBBTNabc)
   ATP [cytosol] + gamma-butyrobetaine [extracellular space] + H2O [cytosol] → ADP [cytosol] + gamma-butyrobetaine [cytosol] + H+ [cytosol] + phosphate [cytosol]
   Genes: unknown gene and UEA_RS05125 and unknown gene

71. D-gluconate transport via proton symport, reversible (GLCNt2r)
   D-gluconate [extracellular space] + H+ [extracellular space] ⇌ D-gluconate [cytosol] + H+ [cytosol]
   Genes: UEA_RS13965

72. D-glucose transport via ABC system (GLCabc), EC 3.6.3.17
   ATP [cytosol] + D-glucose [extracellular space] + H2O [cytosol] → ADP [cytosol] + D-glucose [cytosol] + H+ [cytosol] + phosphate [cytosol]
   Genes: UEA_RS16005

73. D-glucose transport via PEP:Pyr PTS (GLCpts)
   D-glucose [extracellular space] + Phosphoenolpyruvate [cytosol] → D-Glucose 6-phosphate [cytosol] + Pyruvate [cytosol]
   Genes: ((UEA_RS08355 or UEA_RS14135 or UEA_RS15885) and (UEA_RS15885 or UEA_RS14135) and (UEA_RS14135 or UEA_RS15885)) or (unknown gene and (UEA_RS15885 or UEA_RS14135) and (UEA_RS14135 or UEA_RS08355 or UEA_RS15885) and (UEA_RS14135 or UEA_RS15885) and UEA_RS06675) or (UEA_RS16140 and UEA_RS16140)

74. L-glutamine transport via ABC system (GLNabc), EC 3.6.3.21
   ATP [cytosol] + L-glutamine [extracellular space] + H2O [cytosol] → ADP [cytosol] + L-glutamine [cytosol] + H+ [cytosol] + phosphate [cytosol]
   Genes: 1158497.3.1290_24.peg

75. L-glutamate transport via ABC system (GLUabc), EC 3.6.3.21
   ATP [cytosol] + L-glutamate [extracellular space] + H2O [cytosol] → ADP [cytosol] + L-glutamate [cytosol] + H+ [cytosol] + phosphate [cytosol]
   Genes: UEA_RS10490

76. L-glutamate transport via proton symport, reversible (GLUt2r)
   L-glutamate [extracellular space] + H+ [extracellular space] ⇌ L-glutamate [cytosol] + H+ [cytosol]
   Genes: UEA_RS13380

77. Glycyl-L-asparagine transport via ABC system (GLYASNabc)
   ATP [cytosol] + Glycyl-L-asparagine [extracellular space] + H2O [cytosol] → ADP [cytosol] + Glycyl-L-asparagine [cytosol] + H+ [cytosol] + phosphate [cytosol]
   Genes: (UEA_RS06210 or UEA_RS06230) or (UEA_RS06200 or UEA_RS06240) or (UEA_RS06205 or UEA_RS06225) or UEA_RS13790 or (UEA_RS16115 or UEA_RS06220 or UEA_RS06215)

78. Glycyl-L-aspartate transport via ABC system (GLYASPabc)
   ATP [cytosol] + Glycyl-L-aspartate [extracellular space] + H2O [cytosol] → ADP [cytosol] + Glycyl-L-aspartate [cytosol] + H+ [cytosol] + phosphate [cytosol]
   Genes: (UEA_RS06230 or UEA_RS06210) or (UEA_RS06200 or UEA_RS06240) or (UEA_RS06225 or UEA_RS06205) or UEA_RS13790 or (UEA_RS16115 or UEA_RS06220 or UEA_RS06215)

79. Glycine betaine transport via ABC system (GLYBabc)
   ATP [cytosol] + glycine betaine [extracellular space] + H2O [cytosol] → ADP [cytosol] + glycine betaine [cytosol] + H+ [cytosol] + phosphate [cytosol]
   Genes: (UEA_RS05125 and unknown genes or UEA_RS05125

80. Glycine betaine transport via proton symport, reversible (GLYBt2r)
   glycine betaine [extracellular space] + H+ [extracellular space] ⇌ glycine betaine [cytosol] + H+ [cytosol]
   Genes: UEA_RS08000 or UEA_RS12435

81. glycerol-3-phosphate transport in via proton symport irreversible (GLYC3Pti)
   Glycerol 3-phosphate [extracellular space] + H+ [extracellular space] → Glycerol 3-phosphate [cytosol] + H+ [cytosol]
   Genes: UEA_RS16600

82. Gly-Cys ABC transporter (GLYCYSabc)
   ATP [cytosol] + Gly-Cys [extracellular space] + H2O [cytosol] → ADP [cytosol] + Gly-Cys [cytosol] + H+ [cytosol] + phosphate [cytosol]
   Genes: (UEA_RS06210 or UEA_RS06230) or (UEA_RS06200 or UEA_RS06240) or (UEA_RS06205 or UEA_RS06225) or UEA_RS13790 or (UEA_RS16115 or UEA_RS06220 or UEA_RS06215)

83. Glycerol Transport via Channel (GLYCt)
   Glycerol [cytosol] ⇌ Glycerol [extracellular space]
   Genes: UEA_RS07745

84. Glycyl-L-glutamine transport via ABC system (GLYGLNabc)
   ATP [cytosol] + Glycyl-L-glutamine [extracellular space] + H2O [cytosol] → ADP [cytosol] + Glycyl-L-glutamine [cytosol] + H+ [cytosol] + phosphate [cytosol]
   Genes: (UEA_RS06210 or UEA_RS06230) or (UEA_RS06240 or UEA_RS06200) or (UEA_RS06225 or UEA_RS06205) or UEA_RS13790 or (UEA_RS16115 or UEA_RS06220 or UEA_RS06215)

85. Glycyl-L-glutamate transport via ABC system (GLYGLUabc)
   ATP [cytosol] + Glycyl-L-glutamate [extracellular space] + H2O [cytosol] → ADP [cytosol] + Glycyl-L-glutamate [cytosol] + H+ [cytosol] + phosphate [cytosol]
   Genes: (UEA_RS06230 or UEA_RS06210) or (UEA_RS06200 or UEA_RS06240) or (UEA_RS06205 or UEA_RS06225) or UEA_RS13790 or (UEA_RS16115 or UEA_RS06220 or UEA_RS06215)

86. Transport of Glycylleucine by the Apical Pept1 Amino Acid Transporters (GLYLEUPEPT1tc)
   Glycylleucine [extracellular space] + H+ [extracellular space] → Glycylleucine [cytosol] + H+ [cytosol]
   Genes: (UEA_RS06230 or UEA_RS06210) or (UEA_RS06200 or UEA_RS06240) or (UEA_RS06205 or UEA_RS06225) or UEA_RS13790 or (UEA_RS06220 or UEA_RS16115 or UEA_RS06215)

87. Glycyl-L-methionine transport via ABC system (GLYMETabc)
   ATP [cytosol] + Glycyl-L-methionine [extracellular space] + H2O [cytosol] → ADP [cytosol] + Glycyl-L-methionine [cytosol] + H+ [cytosol] + phosphate [cytosol]
   Genes: (UEA_RS06210 or UEA_RS06230) or (UEA_RS06240 or UEA_RS06200) or (UEA_RS06225 or UEA_RS06205) or UEA_RS13790 or (UEA_RS06215 or UEA_RS06220 or UEA_RS16115)

88. Glycyl-L-phenylalanine transport via ABC system (GLYPHEabc)
   ATP [cytosol] + Glycylphenylalanine [extracellular space] + H2O [cytosol] → ADP [cytosol] + Glycylphenylalanine [cytosol] + H+ [cytosol] + phosphate [cytosol]
   Genes: (UEA_RS06230 or UEA_RS06210) or (UEA_RS06200 or UEA_RS06240) or (UEA_RS06225 or UEA_RS06205) or UEA_RS13790 or (UEA_RS16115 or UEA_RS06220 or UEA_RS06215)